Lactobacillus sakei subsp. sakei LS25 (Tjmoutinho/Lactobacillus): Reactions with no subsystem (part 2 of 2)
Organism: Latilactobacillus sakei subsp. sakei LS25
265 reactions and 198 genes.

130. 6-methyl-octanoyl-ACP:malonyl-[acyl-carrier-protein] C-acyltransferase (decarboxylating), EC 2.3.1.0
   Malonyl-acyl-carrierprotein- + 6-methyl-octanoyl-ACP → CO2 + ACP + 8-methyl-3-oxo-decanoyl-ACP  (cytosol)
   Genes: 1285582_._4_._peg_._874 and 1285582_._4_._peg_._878

131. 8-methyl-3-oxo-decanoyl-ACP:NADP+ oxidoreductase, EC 1.1.1.0
   NADPH + H+ + 8-methyl-3-oxo-decanoyl-ACP → NADP + 8-methyl-3-hydroxy-decanoyl-ACP  (cytosol)

132. 8-methyl-3-hydroxy-decanoyl-ACP hydro-lyase, EC 4.2.1.0
   8-methyl-3-hydroxy-decanoyl-ACP → H2O + 8-methyl-trans-dec-2-enoyl-ACP  (cytosol)

133. 8-methyl-trans-dec-2-enoyl-ACP:NAD+ oxidoreductase (A-specific), EC 1.3.1.0
   NADH + H+ + 8-methyl-trans-dec-2-enoyl-ACP → NAD + 8-methyl-decanoyl-ACP  (cytosol)
   Genes: 1285582_._4_._peg_._884

134. 8-methyl-decanoyl-ACP:malonyl-[acyl-carrier-protein] C-acyltransferase (decarboxylating), EC 2.3.1.0
   Malonyl-acyl-carrierprotein- + 8-methyl-decanoyl-ACP → CO2 + ACP + 10-methyl-3-oxo-dodecanoyl-ACP  (cytosol)
   Genes: 1285582_._4_._peg_._874 and 1285582_._4_._peg_._878

135. 10-methyl-3-oxo-dodecanoyl-ACP:NADP+ oxidoreductase, EC 1.1.1.0
   NADPH + H+ + 10-methyl-3-oxo-dodecanoyl-ACP → NADP + 10-methyl-3-hydroxy-dodecanoyl-ACP  (cytosol)

136. 10-methyl-3-hydroxy-dodecanoyl-ACP hydro-lyase, EC 4.2.1.0
   10-methyl-3-hydroxy-dodecanoyl-ACP → H2O + 10-methyl-trans-dodec-2-enoyl-ACP  (cytosol)

137. 10-methyl-trans-dodec-2-enoyl-ACP:NAD+ oxidoreductase (A-specific), EC 1.3.1.0
   NADH + H+ + 10-methyl-trans-dodec-2-enoyl-ACP → NAD + 10-methyl-dodecanoyl-ACP  (cytosol)
   Genes: 1285582_._4_._peg_._884

138. 10-methyl-dodecanoyl-ACP:malonyl-[acyl-carrier-protein] C-acyltransferase (decarboxylating), EC 2.3.1.0
   Malonyl-acyl-carrierprotein- + 10-methyl-dodecanoyl-ACP → CO2 + ACP + 12-methyl-3-oxo-tetra-decanoyl-ACP  (cytosol)
   Genes: 1285582_._4_._peg_._874 and 1285582_._4_._peg_._878

139. 12-methyl-3-oxo-tetra-decanoyl-ACP:NADP+ oxidoreductase, EC 1.1.1.0
   NADPH + H+ + 12-methyl-3-oxo-tetra-decanoyl-ACP → NADP + 12-methyl-3-hydroxy-tetra-decanoyl-ACP  (cytosol)

140. 12-methyl-3-hydroxy-tetra-decanoyl-ACP hydro-lyase, EC 4.2.1.0
   12-methyl-3-hydroxy-tetra-decanoyl-ACP → H2O + 12-methyl-trans-tetra-dec-2-enoyl-ACP  (cytosol)

141. 12-methyl-trans-tetra-dec-2-enoyl-ACP:NAD+ oxidoreductase (A-specific), EC 1.3.1.0
   NADH + H+ + 12-methyl-trans-tetra-dec-2-enoyl-ACP → NAD + 12-methyl-tetra-decanoyl-ACP  (cytosol)
   Genes: 1285582_._4_._peg_._884

142. 12-methyl-tetra-decanoyl-ACP:malonyl-[acyl-carrier-protein] C-acyltransferase (decarboxylating), EC 2.3.1.0
   Malonyl-acyl-carrierprotein- + 12-methyl-tetra-decanoyl-ACP → CO2 + ACP + 14-methyl-3-oxo-hexa-decanoyl-ACP  (cytosol)
   Genes: 1285582_._4_._peg_._874 and 1285582_._4_._peg_._878

143. 14-methyl-3-oxo-hexa-decanoyl-ACP:NADP+ oxidoreductase, EC 1.1.1.0
   NADPH + H+ + 14-methyl-3-oxo-hexa-decanoyl-ACP → NADP + 14-methyl-3-hydroxy-hexa-decanoyl-ACP  (cytosol)

144. 14-methyl-3-hydroxy-hexa-decanoyl-ACP hydro-lyase, EC 4.2.1.0
   14-methyl-3-hydroxy-hexa-decanoyl-ACP → H2O + 14-methyl-trans-hexa-dec-2-enoyl-ACP  (cytosol)

145. 14-methyl-trans-hexa-dec-2-enoyl-ACP:NAD+ oxidoreductase (A-specific), EC 1.3.1.0
   NADH + H+ + 14-methyl-trans-hexa-dec-2-enoyl-ACP → NAD + 14-methyl-hexa-decanoyl-ACP  (cytosol)
   Genes: 1285582_._4_._peg_._884

146. DNA replication
   → DNA replication  (cytosol)
   Genes: 1285582_._4_._peg_._10 and 1285582_._4_._peg_._1035 and 1285582_._4_._peg_._1036 and 1285582_._4_._peg_._1048 and 1285582_._4_._peg_._1083 and 1285582_._4_._peg_._1093 and 1285582_._4_._peg_._1094 and 1285582_._4_._peg_._11 and 1285582_._4_._peg_._1102 and 1285582_._4_._peg_._1137 and 1285582_._4_._peg_._14 and 1285582_._4_._peg_._1441 and 1285582_._4_._peg_._15 and 1285582_._4_._peg_._1599 and 1285582_._4_._peg_._17 and 1285582_._4_._peg_._379 and 1285582_._4_._peg_._385 and 1285582_._4_._peg_._707 and 1285582_._4_._peg_._727

147. ATP:D-ribose-5-phosphate 1-phosphotransferase, EC 2.7.1.18
   ATP + H+ + ribose-5-phosphate ⇌ ADP + Ribose 1,5-bisphosphate  (cytosol)
   Genes: 1285582_._4_._peg_._1205

148. isopentadecanoyl-lipoteichoic acid synthesis (n=24), linked, glucose substituted, EC 2.4.1.52
   24 UDP-glucose + Isopentadecanoyllipoteichoic acid (n=24), linked, unsubstituted ⇌ 24 UDP + Isopentadecanoyllipoteichoic acid (n=24), linked, glucose substituted  (cytosol)
   Genes: 1285582_._4_._peg_._1621

149. isohexadecanoyl-phosphatidate cytidylyltransferase, EC 2.7.7.41
   CTP + 1,2-diisohexadecanoyl-sn-glycerol 3-phosphate ⇌ PPi + H+ + CDP-1,2-diisohexadecanoylglycerol  (cytosol)
   Genes: 1285582_._4_._peg_._1302

150. rxn03463, EC 2.4.99.8
   CMP-N-acetylneuraminate + GT1a ⇌ CMP + H+ + GQ1  (cytosol)
   Genes: 1285582_._4_._peg_._698

151. Acylneuraminyl hydrolase, EC 3.2.1.18
   Neu5Ac + GT1b ⇌ H2O + GQ1  (cytosol)
   Genes: 1285582_._4_._peg_._1233

152. Lactose galactohydrolase, EC 3.2.1.108, 3.2.1.23
   H2O + LACT ⇌ D-Glucose + Galactose  (cytosol)
   Genes: 1285582_._4_._peg_._1759 or 1285582_._4_._peg_._176 or 1285582_._4_._peg_._1758 or 1285582_._4_._peg_._176

153. D-Glucose-1-phosphate:D-glucose-1-phosphate 6-phosphotransferase, EC 2.7.1.41
   2 H+ + 2 Glucose-1-phosphate ⇌ D-Glucose + D-glucose-1,6-biphosphate  (cytosol)
   Genes: 1285582_._4_._peg_._340 or 1285582_._4_._peg_._812

154. D-glucose aldose-ketose-isomerase, EC 5.3.1.5
   D-Glucose ⇌ D-Fructose  (cytosol)
   Genes: 1285582_._4_._peg_._821 or 1285582_._4_._peg_._1243

155. ATP:D-fructose 6-phosphotransferase, EC 2.7.1.1, 2.7.1.4
   ATP + D-Fructose ⇌ ADP + H+ + D-fructose-6-phosphate  (cytosol)
   Genes: 1285582_._4_._peg_._1836

156. ITP:D-fructose-6-phosphate 1-phosphotransferase, EC 2.7.1.11
   ITP + D-fructose-6-phosphate ⇌ H+ + IDP + D-fructose-1,6-bisphosphate  (cytosol)
   Genes: 1285582_._4_._peg_._1851

157. UTP:D-fructose-6-phosphate 1-phosphotransferase, EC 2.7.1.11
   UTP + D-fructose-6-phosphate ⇌ UDP + H+ + D-fructose-1,6-bisphosphate  (cytosol)
   Genes: 1285582_._4_._peg_._1851

158. ADP:D-fructose-6-phosphate 1-phosphotransferase, EC 2.7.1.146
   ADP + D-fructose-6-phosphate ⇌ AMP + 2 H+ + D-fructose-1,6-bisphosphate  (cytosol)
   Genes: 1285582_._4_._peg_._209

159. CTP:D-fructose-6-phosphate 1-phosphotransferase, EC 2.7.1.11
   CTP + D-fructose-6-phosphate ⇌ H+ + CDP + D-fructose-1,6-bisphosphate  (cytosol)
   Genes: 1285582_._4_._peg_._1851

160. D-mannose-6-phosphate aldose-ketose-isomerase, EC 5.3.1.8
   D-mannose-6-phosphate ⇌ D-fructose-6-phosphate  (cytosol)
   Genes: 1285582_._4_._peg_._1213

161. D-glucose-6-phosphate aldose-ketose-isomerase, EC 5.3.1.9
   D-glucose-6-phosphate ⇌ D-fructose-6-phosphate  (cytosol)
   Genes: 1285582_._4_._peg_._1243

162. beta-glucosidase (methyl-alpha-D-glucoside), EC 3.2.1.21
   H2O + alpha-Methyl-D-glucoside ⇌ D-Glucose + Methanol  (cytosol)
   Genes: 1285582_._4_._peg_._1233

163. beta-glucosidase, EC 3.2.1.21
   H2O + beta-Methylglucoside ⇌ D-Glucose + Methanol  (cytosol)
   Genes: 1285582_._4_._peg_._1233

164. Gal-beta1->3GalNAc-beta1->4Gal-beta1->4Glc-beta1->1'Cer galactohydrolase, EC 3.2.1.23
   H2O + GA1 ⇌ Galactose + GA2  (cytosol)
   Genes: 1285582_._4_._peg_._176

165. rxn06752, EC 3.2.1.18
   H2O + GM2 ⇌ Neu5Ac + GA2  (cytosol)
   Genes: 1285582_._4_._peg_._1233

166. rxn06394, EC 3.2.1.18
   Neu5Ac + LacCer ⇌ H2O + GM3  (cytosol)
   Genes: 1285582_._4_._peg_._1233

167. rxn03467, EC 3.2.1.18
   H2O + GT1b ⇌ Neu5Ac + GD1b  (cytosol)
   Genes: 1285582_._4_._peg_._1233

168. rxn06760, EC 3.2.1.18
   Neu5Ac + GM1 ⇌ H2O + GD1a  (cytosol)
   Genes: 1285582_._4_._peg_._1233

169. rxn03185, EC 2.4.99.8
   CMP-N-acetylneuraminate + GD1a ⇌ CMP + H+ + GT1b  (cytosol)
   Genes: 1285582_._4_._peg_._698

170. rxn06759, EC 2.4.99.8
   CMP-N-acetylneuraminate + GM1 ⇌ CMP + H+ + GD1b  (cytosol)
   Genes: 1285582_._4_._peg_._698

171. ATP:nucleoside-phosphate phosphotransferase, EC 2.7.4.4
   ATP + Nucleoside phosphate ⇌ ADP + NDP  (cytosol)
   Genes: 1285582_._4_._peg_._704

172. myristoyl-lipoteichoic acid synthesis (n=24), unlinked, D-alanine substituted
   24 ATP + 24 D-Alanine + Myristoyllipoteichoic acid (n=24), linked, unsubstituted → 24 PPi + 24 AMP + 50 H+ + Myristoyllipoteichoic acid (n=24), linked, D-alanine substituted  (cytosol)
   Genes: 1285582_._4_._peg_._442

173. CDP-diacylglycerol synthetase (n-C14:1), EC 2.7.7.41
   CTP + 1,2-ditetradec-7-enoyl-sn-glycerol 3-phosphate ⇌ PPi + H+ + CDP-1,2-ditetradec-7-enoylglycerol  (cytosol)
   Genes: 1285582_._4_._peg_._1302

174. quinone reductase, EC 1.6.5.2, 1.6.5.3
   NADH + H+ + 2-Demethylmenaquinone 8 → NAD + 2-Demethylmenaquinol 8  (cytosol)
   Genes: 1285582_._4_._peg_._252 or 1285582_._4_._peg_._358

175. ATP:sedoheptulose 1-phosphotransferase, EC 2.7.1.3
   ATP + Volemulose ⇌ ADP + Sedoheptulose 1-phosphate  (cytosol)
   Genes: 1285582_._4_._peg_._137

176. reduced-riboflavin:NAD+ oxidoreductase, EC 1.5.1.30, 1.5.1.41
   NADH + 2 H+ + Riboflavin ⇌ NAD + Reduced riboflavin  (cytosol)
   Genes: 1285582_._4_._peg_._695

177. 2-Acetolactate carboxy-lyase, EC 4.1.1.5
   H+ + ALCTT → CO2 + ACTN  (cytosol)
   Genes: 1285582_._4_._peg_._1041

178. NAD kinase (dTTP), EC 2.7.1.23
   NAD + TTP ⇌ NADP + H+ + dTDP  (cytosol)
   Genes: 1285582_._4_._peg_._1482

179. methionyl aminopeptidase
   H2O + gly-pro-L → Glycine + L-Proline  (cytosol)
   Genes: 1285582_._4_._peg_._1562 or 1285582_._4_._peg_._1918

180. isotetradecanoyl-phosphatidate cytidylyltransferase, EC 2.7.7.41
   CTP + 1,2-diisotetradecanoyl-sn-glycerol 3-phosphate ⇌ PPi + H+ + CDP-1,2-diisotetradecanoylglycerol  (cytosol)
   Genes: 1285582_._4_._peg_._1302

181. lactate oxidation, EC 1.1.2.3
   L-Lactate + Ubiquinone-8 → Pyruvate + Ubiquinol-8  (cytosol)
   Genes: 1285582_._4_._peg_._1653 or 1285582_._4_._peg_._486

182. 2-Acetolactate pyruvate-lyase (carboxylating), EC 2.2.1.6
   TPP + ALCTT ⇌ Pyruvate + 2-Hydroxyethyl-ThPP  (cytosol)
   Genes: 1285582_._4_._peg_._1042

183. Biuret amidohydrolase, EC 3.5.1.84
   H2O + H+ + Biuret ⇌ CO2 + NH3 + Urea  (cytosol)
   Genes: 1285582_._4_._peg_._1156 or 1285582_._4_._peg_._1536

184. isopentadecanoyl-lipoteichoic acid synthesis (n=24), unlinked, D-alanine substituted
   24 ATP + 24 D-Alanine + Isopentadecanoyllipoteichoic acid (n=24), linked, unsubstituted → 24 PPi + 24 AMP + 48 H+ + Isopentadecanoyllipoteichoic acid (n=24), linked, D-alanine substituted  (cytosol)
   Genes: 1285582_._4_._peg_._442

185. 14-methyl-trans-pentadec-2-enoyl-ACP:NAD+ oxidoreductase (A-specific), EC 1.3.1.0
   NADH + H+ + 14-methyl-trans-pentadec-2-enoyl-ACP → NAD + 14-methyl-pentadecanoyl-ACP  (cytosol)
   Genes: 1285582_._4_._peg_._884

186. Undecaprenyl-diphospho-N-acetylmuramoyl-(N-acetylglucosamine)-, EC 6.3.1.2
   ATP + NH3 + Undecaprenyl-diphospho-N-acetylmuramoyl-(N-acetylglucosamine)-L-alanyl-D-glutamyl-L-lysyl-D-alanyl-D-alanine → ADP + Phosphate + H+ + Undecaprenyl-diphospho-N-acetylmuramoyl-(N-acetylglucosamine)-L-alanyl-D-glutaminyl-L-lysyl-D-alanyl-D-alanine  (cytosol)
   Genes: 1285582_._4_._peg_._1362

187. 10-methyl-trans-undec-2-enoyl-ACP:NAD+ oxidoreductase (A-specific), EC 1.3.1.0
   NADH + H+ + 10-methyl-trans-undec-2-enoyl-ACP → NAD + 10-methyl-undecanoyl-ACP  (cytosol)
   Genes: 1285582_._4_._peg_._884

188. 10-methyl-undecanoyl-ACP:malonyl-[acyl-carrier-protein] C-acyltransferase (decarboxylating), EC 2.3.1.0
   Malonyl-acyl-carrierprotein- + 10-methyl-undecanoyl-ACP → CO2 + ACP + 12-methyl-3-oxo-tridecanoyl-ACP  (cytosol)
   Genes: 1285582_._4_._peg_._874 and 1285582_._4_._peg_._878

189. 6-methyl-trans-hept-2-enoyl-ACP:NAD+ oxidoreductase (A-specific), EC 1.3.1.0
   NADH + H+ + 6-methyl-trans-hept-2-enoyl-ACP → NAD + 6-methyl-heptanoyl-ACP  (cytosol)
   Genes: 1285582_._4_._peg_._884

190. 6-methyl-heptanoyl-ACP:malonyl-[acyl-carrier-protein] C-acyltransferase (decarboxylating), EC 2.3.1.0
   Malonyl-acyl-carrierprotein- + 6-methyl-heptanoyl-ACP → CO2 + ACP + 8-methyl-3-oxo-nonanoyl-ACP  (cytosol)
   Genes: 1285582_._4_._peg_._874 and 1285582_._4_._peg_._878

191. guanylate kinase (GMP:dATP)
   H+ + dATP + GMP ⇌ GDP + dADP  (cytosol)
   Genes: 1285582_._4_._peg_._704

192. rxn03282, EC 1.1.1.1
   NAD + 5beta-Cholestane-3alpha,7alpha,26-triol ⇌ NADH + H+ + 3alpha,7alpha-Dihydroxy-5beta-cholestan-26-al  (cytosol)
   Genes: 1285582_._4_._peg_._1751 or 1285582_._4_._peg_._423 or 1285582_._4_._peg_._581 or 1285582_._4_._peg_._981

193. RNA transcription
   → RNA transcription  (cytosol)
   Genes: 1285582_._4_._peg_._1291 and 1285582_._4_._peg_._1790 and 1285582_._4_._peg_._1823 and 1285582_._4_._peg_._1824 and 1285582_._4_._peg_._726 and 1285582_._4_._peg_._78 and 1285582_._4_._peg_._79 and 1285582_._4_._peg_._8 and 1285582_._4_._peg_._940

194. CDP-diacylglycerol synthetase (n-C12:0), EC 2.7.7.41
   CTP + 1,2-didodecanoyl-sn-glycerol 3-phosphate ⇌ PPi + H+ + CDP-1,2-didodecanoylglycerol  (cytosol)
   Genes: 1285582_._4_._peg_._1302

195. alpha-D-Hexose 1-phosphate 1,6-phosphomutase, EC 5.4.2.2
   alpha-D-Hexose 1-phosphate ⇌ alpha-D-Hexose 6-phosphate  (cytosol)
   Genes: 1285582_._4_._peg_._1934

196. isotetradecanoyl-lipoteichoic acid synthesis (n=24), unlinked, D-alanine substituted
   24 ATP + 24 D-Alanine + Isotetradecanoyllipoteichoic acid (n=24), linked, unsubstituted → 24 PPi + 24 AMP + 48 H+ + Isotetradecanoyllipoteichoic acid (n=24), linked, D-alanine substituted  (cytosol)
   Genes: 1285582_._4_._peg_._442

197. aminopeptidase, EC 3.4.13.18
   H2O + Ala-Leu → L-Alanine + L-Leucine  (cytosol)
   Genes: 1285582_._4_._peg_._1562 or 1285582_._4_._peg_._1918

198. Secondary_alcohol:NAD+ oxidoreductase, EC 1.1.1.1
   NAD + Secondary alcohol ⇌ NADH + H+ + Ketone  (cytosol)
   Genes: 1285582_._4_._peg_._1751 or 1285582_._4_._peg_._423 or 1285582_._4_._peg_._581 or 1285582_._4_._peg_._981

199. myristoyl-lipoteichoic acid synthesis (n=24), linked, glucose substituted, EC 2.4.1.52
   24 UDP-glucose + Myristoyllipoteichoic acid (n=24), linked, unsubstituted ⇌ 24 UDP + Myristoyllipoteichoic acid (n=24), linked, glucose substituted  (cytosol)
   Genes: 1285582_._4_._peg_._1621

200. Protein biosynthesis
   → Protein biosynthesis  (cytosol)
   Genes: (1285582_._4_._peg_._1373 or 1285582_._4_._peg_._1724) and (1285582_._4_._peg_._1416 or 1285582_._4_._peg_._656) and 1285582_._4_._peg_._1107 and 1285582_._4_._peg_._1135 and 1285582_._4_._peg_._1136 and 1285582_._4_._peg_._1308 and 1285582_._4_._peg_._1417 and 1285582_._4_._peg_._1436 and 1285582_._4_._peg_._1437 and 1285582_._4_._peg_._1440 and 1285582_._4_._peg_._1462 and 1285582_._4_._peg_._1475 and 1285582_._4_._peg_._1592 and 1285582_._4_._peg_._1593 and 1285582_._4_._peg_._1594 and 1285582_._4_._peg_._16 and 1285582_._4_._peg_._1641 and 1285582_._4_._peg_._1646 and 1285582_._4_._peg_._1673 and 1285582_._4_._peg_._1700 and 1285582_._4_._peg_._1715 and 1285582_._4_._peg_._1719 and 1285582_._4_._peg_._1729 and 1285582_._4_._peg_._1775 and 1285582_._4_._peg_._1776 and 1285582_._4_._peg_._1789 and 1285582_._4_._peg_._1791 and 1285582_._4_._peg_._1792 and 1285582_._4_._peg_._1793 and 1285582_._4_._peg_._1797 and 1285582_._4_._peg_._1798 and 1285582_._4_._peg_._1799 and 1285582_._4_._peg_._18 and 1285582_._4_._peg_._1800 and 1285582_._4_._peg_._1801 and 1285582_._4_._peg_._1802 and 1285582_._4_._peg_._1803 and 1285582_._4_._peg_._1804 and 1285582_._4_._peg_._1805 and 1285582_._4_._peg_._1806 and 1285582_._4_._peg_._1807 and 1285582_._4_._peg_._1808 and 1285582_._4_._peg_._1809 and 1285582_._4_._peg_._1810 and 1285582_._4_._peg_._1811 and 1285582_._4_._peg_._1812 and 1285582_._4_._peg_._1813 and 1285582_._4_._peg_._1814 and 1285582_._4_._peg_._1815 and 1285582_._4_._peg_._1816 and 1285582_._4_._peg_._1819 and 1285582_._4_._peg_._1820 and 1285582_._4_._peg_._1849 and 1285582_._4_._peg_._20 and 1285582_._4_._peg_._318 and 1285582_._4_._peg_._339 and 1285582_._4_._peg_._371 and 1285582_._4_._peg_._431 and 1285582_._4_._peg_._689 and 1285582_._4_._peg_._691 and 1285582_._4_._peg_._708 and 1285582_._4_._peg_._715 and 1285582_._4_._peg_._742 and 1285582_._4_._peg_._746 and 1285582_._4_._peg_._782 and 1285582_._4_._peg_._831 and 1285582_._4_._peg_._9 and 1285582_._4_._peg_._901 and 1285582_._4_._peg_._906 and 1285582_._4_._peg_._920 and 1285582_._4_._peg_._921 and 1285582_._4_._peg_._929 and 1285582_._4_._peg_._936 and 1285582_._4_._peg_._937 and 1285582_._4_._peg_._970

201. CDP-diacylglycerol synthetase (n-C16:1), EC 2.7.7.41
   CTP + 1,2-dihexadec-9-enoyl-sn-glycerol 3-phosphate ⇌ PPi + H+ + CDP-1,2-dihexadec-9-enoylglycerol  (cytosol)
   Genes: 1285582_._4_._peg_._1302

202. anteisopentadecanoyl-phosphatidate cytidylyltransferase, EC 2.7.7.41
   CTP + 1,2-dianteisopentadecanoyl-sn-glycerol 3-phosphate ⇌ PPi + H+ + CDP-1,2-dianteisopentadecanoylglycerol  (cytosol)
   Genes: 1285582_._4_._peg_._1302

203. palmitoyl-lipoteichoic acid synthesis (n=24), unlinked, D-alanine substituted
   24 ATP + 24 D-Alanine + Palmitoyllipoteichoic acid (n=24), linked, unsubstituted → 24 PPi + 24 AMP + 48 H+ + Palmitoyllipoteichoic acid (n=24), linked, D-alanine substituted  (cytosol)
   Genes: 1285582_._4_._peg_._442

204. isohexadecanoyl-lipoteichoic acid synthesis (n=24), unlinked, D-alanine substituted
   24 ATP + 24 D-Alanine + Isohexadecanoyllipoteichoic acid (n=24), linked, unsubstituted → 24 PPi + 24 AMP + 48 H+ + Isohexadecanoyllipoteichoic acid (n=24), linked, D-alanine substituted  (cytosol)
   Genes: 1285582_._4_._peg_._442

205. anteisopentadecanoyl-lipoteichoic acid synthesis (n=24), linked, glucose substituted, EC 2.4.1.52
   24 UDP-glucose + Anteisopentadecanoyllipoteichoic acid (n=24), linked, unsubstituted ⇌ 24 UDP + Anteisopentadecanoyllipoteichoic acid (n=24), linked, glucose substituted  (cytosol)
   Genes: 1285582_._4_._peg_._1621

206. UDPglucosamine 4-epimerase, EC 5.1.3.16
   UDP-glucosamine ⇌ UDP-galactosamine  (cytosol)
   Genes: 1285582_._4_._peg_._1320 or 1285582_._4_._peg_._827

207. Arbutin 6-phosphate glucohydrolase, EC 3.2.1.86
   H2O + Arbutin-6P ⇌ D-glucose-6-phosphate + Quinol  (cytosol)
   Genes: 1285582_._4_._peg_._1578 or 1285582_._4_._peg_._189

208. 6-phospho-beta-glucosidase
   H2O + Salicin-6P → D-glucose-6-phosphate + Saligenin  (cytosol)
   Genes: 1285582_._4_._peg_._1578 or 1285582_._4_._peg_._189

209. citrate oxaloacetate-lyase (forming acetate from the pro-S carboxymethyl group of citrate), EC 4.1.3.6
   Citrate ⇌ Acetate + Oxaloacetate  (cytosol)
   Genes: 1285582_._4_._peg_._735 or 1285582_._4_._peg_._736 or 1285582_._4_._peg_._734

210. ATP:erythritol 4-phosphotransferase, EC 2.7.1.27
   ATP + Phycite ⇌ ADP + D-Erythritol 4-phosphate  (cytosol)
   Genes: 1285582_._4_._peg_._670

211. 3-Oxooctodecanoyl-ACP:malonyl-[acyl-carrier-protein] C-acyltransferase (decarboxylating), EC 2.3.1.0
   hexadecanoyl-acp + Malonyl-acyl-carrierprotein- → CO2 + ACP + 3-Oxooctodecanoyl-ACP  (cytosol)
   Genes: 1285582_._4_._peg_._874 and 1285582_._4_._peg_._878

212. rxn04132
   H2O + 5-Hydroxyisourate → CO2 + H+ + (R)-Allantoin  (cytosol)

213. anteisopentadecanoyl-lipoteichoic acid synthesis (n=24), unlinked, D-alanine substituted
   24 ATP + 24 D-Alanine + Anteisopentadecanoyllipoteichoic acid (n=24), linked, unsubstituted → 24 PPi + 24 AMP + 47 H+ + Anteisopentadecanoyllipoteichoic acid (n=24), linked, D-alanine substituted  (cytosol)
   Genes: 1285582_._4_._peg_._442

214. Se-Adenosylselenohomocysteine hydrolase, EC 3.3.1.1
   H2O + Se-Adenosylselenohomocysteine ⇌ Adenosine + Selenohomocysteine  (cytosol)
   Genes: 1285582_._4_._peg_._1894

215. ATP:protein-L-histidine N(pi)-phosphotransferase, EC 2.7.13.1
   ATP + Protein histidine ⇌ ADP + H+ + Protein N-pros-phosphohistidine  (cytosol)
   Genes: 1285582_._4_._peg_._1337 or 1285582_._4_._peg_._1716 or 1285582_._4_._peg_._205

216. isotetradecanoyl-lipoteichoic acid synthesis (n=24), linked, glucose substituted, EC 2.4.1.52
   24 UDP-glucose + Isotetradecanoyllipoteichoic acid (n=24), linked, unsubstituted ⇌ 24 UDP + Isotetradecanoyllipoteichoic acid (n=24), linked, glucose substituted  (cytosol)
   Genes: 1285582_._4_._peg_._1621

217. CDP-diacylglycerol synthetase (n-C18:1), EC 2.7.7.41
   CTP + 1,2-dioctadec-11-enoyl-sn-glycerol 3-phosphate ⇌ PPi + H+ + CDP-1,2-dioctadec-11-enoylglycerol  (cytosol)
   Genes: 1285582_._4_._peg_._1302

218. rxn06750, EC 2.4.99.8
   CMP-N-acetylneuraminate + GM2 ⇌ CMP + H+ + GD2  (cytosol)
   Genes: 1285582_._4_._peg_._698

219. malonate carboxy-lyase (biotin-independent/biotin-dependent), EC 4.1.1.88, 4.1.1.89
   H+ + Malonate → CO2 + Acetate  (cytosol)
   Genes: 1285582_._4_._peg_._1064 and 1285582_._4_._peg_._1064 and 1285582_._4_._peg_._1065 and 1285582_._4_._peg_._1066

220. CDP-diacylglycerol synthetase (n-C16:0), EC 2.7.7.41
   CTP + 1,2-dihexadecanoyl-sn-glycerol 3-phosphate ⇌ PPi + H+ + CDP-1,2-dihexadecanoylglycerol  (cytosol)
   Genes: 1285582_._4_._peg_._1302

221. 4-methyl-trans-pent-2-enoyl-ACP:NAD+ oxidoreductase (A-specific), EC 1.3.1.0
   NADH + H+ + 4-methyl-trans-pent-2-enoyl-ACP → NAD + 4-methyl-pentanoyl-ACP  (cytosol)
   Genes: 1285582_._4_._peg_._884

222. 4-methyl-pentanoyl-ACP:malonyl-[acyl-carrier-protein] C-acyltransferase (decarboxylating), EC 2.3.1.0
   Malonyl-acyl-carrierprotein- + 4-methyl-pentanoyl-ACP → CO2 + ACP + 6-methyl-3-oxo-heptanoyl-ACP  (cytosol)
   Genes: 1285582_._4_._peg_._874 and 1285582_._4_._peg_._878

223. 12-methyl-trans-tridec-2-enoyl-ACP:NAD+ oxidoreductase (A-specific), EC 1.3.1.0
   NADH + H+ + 12-methyl-trans-tridec-2-enoyl-ACP → NAD + 12-methyl-tridecanoyl-ACP  (cytosol)
   Genes: 1285582_._4_._peg_._884

224. 12-methyl-tridecanoyl-ACP:malonyl-[acyl-carrier-protein] C-acyltransferase (decarboxylating), EC 2.3.1.0
   Malonyl-acyl-carrierprotein- + 12-methyl-tridecanoyl-ACP → CO2 + ACP + 14-methyl-3-oxo-pentadecanoyl-ACP  (cytosol)
   Genes: 1285582_._4_._peg_._874 and 1285582_._4_._peg_._878

225. [Protein]-L-serine epimerase, EC 5.1.1.16
   Protein serine ⇌ [Protein]-D-serine  (cytosol)
   Genes: 1285582_._4_._peg_._449

226. ADP:D-ribose-5-phosphate adenylyltransferase, EC 2.7.7.35
   ADP + ribose-5-phosphate ⇌ Phosphate + ADPribose  (cytosol)
   Genes: 1285582_._4_._peg_._1544 or 1285582_._4_._peg_._1622

227. CMP-N-acetylneuraminate:alpha-N-acetylneuraminyl-2,3-beta-D-galactoside alpha-2,8-N-acetylneuraminyltransferase, EC 2.4.99.8
   CMP-N-acetylneuraminate + alpha-N-Acetylneuraminyl-2,3-beta-D-galactosyl-R ⇌ CMP + H+ + alpha-N-Acetylneuraminyl-2,8-alpha-N-acetylneuraminyl-2,3-beta-D- galactosyl-R  (cytosol)
   Genes: 1285582_._4_._peg_._698

228. S-Methyl-3-phospho-1-thio-D-glycerate phosphohydrolase, EC 3.1.3.14
   H2O + S-Methyl-3-phospho-1-thio-D-glycerate ⇌ Phosphate + H+ + S-Methyl-1-thio-D-glycerate  (cytosol)
   Genes: 1285582_._4_._peg_._32

229. isohexadecanoyl-lipoteichoic acid synthesis (n=24), linked, glucose substituted, EC 2.4.1.52
   24 UDP-glucose + Isohexadecanoyllipoteichoic acid (n=24), linked, unsubstituted ⇌ 24 UDP + Isohexadecanoyllipoteichoic acid (n=24), linked, glucose substituted  (cytosol)
   Genes: 1285582_._4_._peg_._1621

230. Lysolecithin 2,3-acylmutase, EC 5.4.1.1
   3-Lysolecithin ⇌ 2-Lysolecithin  (cytosol)
   Genes: 1285582_._4_._peg_._1398 or 1285582_._4_._peg_._558

231. isopentadecanoyl-phosphatidate cytidylyltransferase, EC 2.7.7.41
   CTP + 1,2-diisopentadecanoyl-sn-glycerol 3-phosphate ⇌ PPi + H+ + CDP-1,2-diisopentadecanoylglycerol  (cytosol)
   Genes: 1285582_._4_._peg_._1302

232. Dihydrolipoamide:NAD+ oxidoreductase, EC 1.8.1.4
   NAD + Dihydrolipoamide ⇌ NADH + H+ + Lipoamide  (cytosol)
   Genes: 1285582_._4_._peg_._1151

233. 6-phospho-beta-D-glucosyl-(1->4)-D-glucose 6-phosphoglucohydrolase, EC 3.2.1.86
   H2O + cellobiose 6-phoshate → D-Glucose + D-glucose-6-phosphate  (cytosol)
   Genes: (1285582_._4_._peg_._1578 or 1285582_._4_._peg_._189) or (1285582_._4_._peg_._1578 or 1285582_._4_._peg_._189)

234. 8-methyl-trans-non-2-enoyl-ACP:NAD+ oxidoreductase (A-specific), EC 1.3.1.0
   NADH + H+ + 8-methyl-trans-non-2-enoyl-ACP → NAD + 8-methyl-nonanoyl-ACP  (cytosol)
   Genes: 1285582_._4_._peg_._884

235. 8-methyl-nonanoyl-ACP:malonyl-[acyl-carrier-protein] C-acyltransferase (decarboxylating), EC 2.3.1.0
   Malonyl-acyl-carrierprotein- + 8-methyl-nonanoyl-ACP → CO2 + ACP + 10-methyl-3-oxo-undecanoyl-ACP  (cytosol)
   Genes: 1285582_._4_._peg_._874 and 1285582_._4_._peg_._878

236. Undecaprenyl-diphospho-N-acetylmuramoyl-(N-acetylglucosamine)-, EC 6.3.1.2
   ATP + NH3 + Undecaprenyl-diphospho-N-acetylmuramoyl--N-acetylglucosamine-L-ala-D-glu-meso-2-6-diaminopimeloyl-D-ala-D-ala → ADP + Phosphate + H+ + Undecaprenyl-diphospho-N-acetylmuramoyl-(N-acetylglucosamine)-L-alanyl-D-glutaminyl-meso-2,6-diaminopimeloyl-D-alanyl-D-alanine  (cytosol)
   Genes: 1285582_._4_._peg_._1362

237. adenylate kinase (Inorganic triphosphate)
   AMP + Triphosphate ⇌ ADP + PPi  (cytosol)
   Genes: 1285582_._4_._peg_._1795

238. rxn04133
   H2O + 5-Hydroxyisourate → CO2 + H+ + Allantoin  (cytosol)

239. hydrogen peroxide reductase (thioredoxin), EC 1.11.1.-
   H2O2 + trdrd → 2 H2O + trdox  (cytosol)
   Genes: Thioredoxin or Thioredoxin

240. trans-Octodec-2-enoyl-ACP:NAD+ oxidoreductase (A-specific), EC 1.3.1.0
   NADH + H+ + trans-Octodec-2-enoyl-ACP → NAD + Octodecanoyl-ACP  (cytosol)
   Genes: 1285582_._4_._peg_._884

241. CDP-diacylglycerol synthetase (n-C14:0), EC 2.7.7.41
   CTP + 1,2-ditetradecanoyl-sn-glycerol 3-phosphate ⇌ PPi + H+ + CDP-1,2-ditetradecanoylglycerol  (cytosol)
   Genes: 1285582_._4_._peg_._1302

242. 2-dehydropantoate formaldehyde-lyase (3-methyl-2-oxobutanoate-forming), EC 2.1.2.11, 4.1.2.12
   2-Dehydropantoate ⇌ Formaldehyde + 3-Methyl-2-oxobutanoate  (cytosol)
   Genes: 1285582_._4_._peg_._683

243. rxn11584, EC 3.1.8.1
   H2O + Aryl dialkyl phosphate ⇌ H+ + Phenol + Dialkyl phosphate  (cytosol)
   Genes: 1285582_._4_._peg_._1707

244. TECA4S
   H2O + 30 UDP-glucose + 30 UDP-N-acetyl-D-galactosamine → 30 UDP + 30 H+ + 30 UMP + tcam  (cytosol)

245. (S)-2-methylbutanoyl-CoA:oxygen 2,3-oxidoreductase, EC 1.3.99.2
   2 H2O + 2 Tiglyl-CoA → O2 + 2 2-Methylbutyryl-CoA  (cytosol)

246. CDP-glycerol:poly(glycerophosphate) glycerophosphotransferase, EC 2.7.8.12
   45 CDPglycerol + N-Acetyl-beta-D-mannosaminyl-1,4-N-acetyl-D- glucosaminyldiphosphoundecaprenol → 45 CMP + 45 H+ + Prenol-45n teichoic acid  (cytosol)

247. Poly(glycerol-phosphate) alpha-glucosyltransferase, EC 2.4.1.52
   45 UDP-glucose + Prenol-45n teichoic acid ⇌ 45 UDP + Prenol-45n teichoic acid-glucose substituted  (cytosol)
   Genes: 1285582_._4_._peg_._1621

248. D-alanine-poly(phosphoribitol) ligase, EC 6.1.1.13
   45 ATP + 45 D-Alanine + Prenol-45n teichoic acid → 45 PPi + 45 AMP + 90 H+ + Prenol-45n teichoic acid-alanine substituted  (cytosol)
   Genes: 1285582_._4_._peg_._439 and 1285582_._4_._peg_._440 and 1285582_._4_._peg_._442

249. Lysophospholipase L1 (2-acylglycerophosphoglycerol, n-C18:0) (periplasm), EC 3.1.1.5
   H+ + ocdca + Glycerophosphoglycerol → H2O + 1-Acyl-sn-glycero-3-phosphoglycerol octadecanoyl  (cytosol)

250. Phospholipase A2 (phosphatidylglycerol, n-C18:0) (periplasm), EC 3.1.1.4
   H+ + ocdca + 1-Acyl-sn-glycero-3-phosphoglycerol octadecanoyl → H2O + Phosphatidylglycerol dioctadecanoyl  (cytosol)

251. stearoyl-cardiolipin synthase
   2 Phosphatidylglycerol dioctadecanoyl → Glycerol + Stearoylcardiolipin (B. subtilis)  (cytosol)

252. Adenosine 3',5'-bisphosphate 3'-phosphohydrolase, EC 3.1.3.7
   H2O + Adenosine 3-5-bisphosphate → Phosphate + AMP  (cytosol)

253. Lysophospholipase L2 (2-acylglycerophosphoethanolamine, n-C18:0), EC 3.1.1.5
   H+ + Glycerophosphoethanolamine + ocdca → H2O + 2-Acyl-sn-glycero-3-phosphoethanolamine (n-C18:0)  (cytosol)

254. Phospholipase A1 (phosphatidylethanolamine, n-C18:0) (periplasm), EC 3.1.1.32
   H+ + ocdca + 2-Acyl-sn-glycero-3-phosphoethanolamine (n-C18:0) → H2O + phosphatidylethanolamine dioctadecanoyl  (cytosol)

255. 2-octaprenylphenol hydroxylase
   O2 + 2 2-Octaprenylphenol → 2 2-Octaprenyl-6-hydroxyphenol  (cytosol)

256. trans-hexaprenyltranstransferase, EC 2.5.1.-, 2.5.1.30
   Isopentenyldiphosphate + all-trans-Hexaprenyl diphosphate → PPi + H+ + all-trans-Heptaprenyl diphosphate  (cytosol)

257. rxn12008, EC 2.5.1.-
   Isopentenyldiphosphate + all-trans-Heptaprenyl diphosphate → PPi + H+ + Farnesylfarnesylgeraniol  (cytosol)

258. 2-octaprenyl-6-methoxyphenol hydroxylase
   O2 + 2-Octaprenyl-6-methoxyphenol → H2O + 2-Octaprenyl-6-methoxy-1,4-benzoquinone  (cytosol)

259. biotin-carboxyl-carrier-protein:carbon-dioxide ligase (ADP-forming), EC 6.3.4.14
   ATP + H2CO3 + Holo-[carboxylase] ⇌ ADP + Phosphate + H+ + Carboxybiotin-carboxyl-carrier protein  (cytosol)
   Genes: 1285582_._4_._peg_._879 and 1285582_._4_._peg_._881

260. Acetyl-CoA:carbon-dioxide ligase (ADP-forming), EC 6.4.1.2
   Acetyl-CoA + Carboxybiotin-carboxyl-carrier protein → Malonyl-CoA + Holo-[carboxylase]  (cytosol)
   Genes: 1285582_._4_._peg_._882 and 1285582_._4_._peg_._883

261. NADH dehydrogenase (menaquinone-8 & 0 protons), EC 1.6.5.3
   NADH + H+ + Menaquinone 8 → NAD + Menaquinol 8  (cytosol)
   Genes: 1285582_._4_._peg_._252 or 1285582_._4_._peg_._358

262. L-Lactate dehydrogenase (menaquinone), EC 1.1.2.3
   L-Lactate + Menaquinone 8 → Pyruvate + Menaquinol 8  (cytosol)
   Genes: 1285582_._4_._peg_._1653 or 1285582_._4_._peg_._486

263. S-adenosylmethione:2-demethylmenaquinone methyltransferase
   S-Adenosyl-L-methionine + 2-Demethylmenaquinone 8 → S-Adenosyl-homocysteine + H+ + Menaquinone 8  (cytosol)

264. S-adenosylmethione:2-demthylmenaquinone methyltransferase (menaquinone 7)
   S-Adenosyl-homocysteine + H+ + Menaquinone 7 → S-Adenosyl-L-methionine + 2dmmq7  (cytosol)

265. 1,4-dihydroxy-2-naphthoate octaprenyltransferase
   NADH + CO2 + PPi + H+ + 2dmmq7 → NAD + 1-4-Dihydroxy-2-naphthoate + all-trans-Heptaprenyl diphosphate  (cytosol)